AGORA 1.03 Lactobacillus crispatus 125-2-CHN: Bile acid metabolism
Organism: Lactobacillus crispatus 125-2-CHN
4 reactions and 1 gene.

1. Glycochenodeoxycholate hydrolysis by bile salt hydrolase (EC 3.5.1.24) (GCDCHOLBHSe)
   glycochenodeoxycholate + Water → chenodeoxycholate + Glycine + proton  (extracellular space)
   Genes: 575595.3.peg.37

2. Glycocholate hydrolysis by bile salt hydrolase (EC 3.5.1.24) (GCHOLBHSe)
   glycocholate + Water → Cholate + Glycine + proton  (extracellular space)
   Genes: 575595.3.peg.37

3. Taurochenodeoxycholate hydrolysis by bile salt hydrolase (EC 3.5.1.24, EC 3.5.1.74) (TCDCHOLBHSe)
   Water + taurochenodeoxycholate → chenodeoxycholate + proton + Taurine  (extracellular space)
   Genes: 575595.3.peg.37

4. Taurocholate hydrolysis by bile salt hydrolase (EC 3.5.1.24) (TCHOLBHSe)
   Water + taurocholate → Cholate + proton + Taurine  (extracellular space)
   Genes: 575595.3.peg.37